AGORA2 Enterococcus faecium 7330884 2: Pyrimidine synthesis
Organism: Enterococcus faecium 7330884 2
22 reactions and 16 genes.

1. Carbamoyl-Phosphate Synthase (Glutamine-Hydrolysing), EC 6.3.5.5
   2 ATP + L-glutamine + H2O + Bicarbonate -> 2 ADP + Carbamoyl phosphate + L-glutamate + 2 H+ + phosphate  (cytosol)
   Genes: 1157423.3.1396_1.peg or 1157423.3.1397_4.peg

2. aspartate carbamoyltransferase, EC 2.1.3.2
   L-aspartate + Carbamoyl phosphate -> N-Carbamoyl-L-aspartate + H+ + phosphate  (cytosol)
   Genes: 1157423.3.1399_5.peg

3. Dihydroorotase, EC 3.5.2.3
   (S)-dihydroorotate + H2O <-> N-Carbamoyl-L-aspartate + H+  (cytosol)
   Genes: 1157423.3.1398_6.peg

4. CTP Synthase (Glutamine), EC 6.3.4.2
   ATP + L-glutamine + H2O + UTP -> ADP + CTP + L-glutamate + 2 H+ + phosphate  (cytosol)
   Genes: 1157423.3.809_19.peg

5. Fumarate dependent DHORD, EC 1.3.98.1
   (S)-dihydroorotate + Fumarate -> Orotate + Succinate  (cytosol)
   Genes: 1157423.3.1324_9.peg

6. Orotidine-5-phosphate pyrophosphate phosphoribosyltransferase, EC 2.4.2.10
   Orotate + 5-Phospho-alpha-D-ribose 1-diphosphate -> Orotidine 5-phosphate + Diphosphate  (cytosol)
   Genes: 1157423.3.1392_13.peg

7. Orotidine-5-Phosphate Decarboxylase, EC 4.1.1.23
   H+ + Orotidine 5-phosphate -> CO2 + UMP  (cytosol)
   Genes: 1157423.3.1393_14.peg

8. Uridine Kinase (ATP:Uridine), EC 2.7.1.213, 2.7.1.48
   ATP + Uridine -> ADP + H+ + UMP  (cytosol)
   Genes: SEM_RS04035

9. cytidine kinase (dCTP:Cytidine), EC 2.7.1.48
   Cytidine + dCTP -> CMP + dCDP + H+  (cytosol)
   Genes: SEM_RS04035

10. cytidine kinase (dUTP:Cytidine), EC 2.7.1.48
   Cytidine + dUTP -> CMP + dUDP + H+  (cytosol)
   Genes: SEM_RS04035

11. cytidine kinase (dATP:Cytidine), EC 2.7.1.48
   Cytidine + dATP -> CMP + dADP + H+  (cytosol)
   Genes: SEM_RS04035

12. cytidine kinase (dGTP:Cytidine), EC 2.7.1.48
   Cytidine + dGTP -> CMP + dGDP + H+  (cytosol)
   Genes: SEM_RS04035

13. cytidine kinase (dTTP:Cytidine), EC 2.7.1.48
   Cytidine + dTTP -> CMP + dTDP + H+  (cytosol)
   Genes: SEM_RS04035

14. uridine kinase (GTP:Uridine), EC 2.7.1.48
   GTP + Uridine -> GDP + H+ + UMP  (cytosol)
   Genes: SEM_RS04035

15. uridine kinase (ITP:Uridine), EC 2.7.1.48
   ITP(3-) + Uridine -> H+ + IDP(3-) + UMP  (cytosol)
   Genes: SEM_RS04035

16. uridine kinase (UTP:Uridine), EC 2.7.1.48
   Uridine + UTP -> H+ + UDP + UMP  (cytosol)
   Genes: SEM_RS04035

17. uridine kinase (dCTP:Uridine), EC 2.7.1.48
   dCTP + Uridine -> dCDP + H+ + UMP  (cytosol)
   Genes: SEM_RS04035

18. uridine kinase (dUTP:Uridine), EC 2.7.1.48
   dUTP + Uridine -> dUDP + H+ + UMP  (cytosol)
   Genes: SEM_RS04035

19. uridine kinase (dATP:Uridine), EC 2.7.1.48
   dATP + Uridine -> dADP + H+ + UMP  (cytosol)
   Genes: SEM_RS04035

20. uridine kinase (dGTP:Uridine), EC 2.7.1.48
   dGTP + Uridine -> dGDP + H+ + UMP  (cytosol)
   Genes: SEM_RS04035

21. uridine kinase (dTTP:Uridine), EC 2.7.1.48
   dTTP + Uridine -> dTDP + H+ + UMP  (cytosol)
   Genes: SEM_RS04035

22. yUMP synthetase, EC 4.2.1.70
   alpha-D-Ribose 5-phosphate + uracil <-> H2O + Pseudouridine 5-phosphate  (cytosol)
   Genes: (SEM_RS08680 and (SEM_RS03660 or SEM_RS04495)) or (SEM_RS10000 and SEM_RS11205 and (SEM_RS05435 or SEM_RS04025) and unknown genes

Genes: 1157423.3.1399_5.peg, 1157423.3.1396_1.peg, 1157423.3.1397_4.peg, 1157423.3.809_19.peg, 1157423.3.1324_9.peg, 1157423.3.1398_6.peg, 1157423.3.1393_14.peg, 1157423.3.1392_13.peg, SEM_RS04035, SEM_RS08680, SEM_RS03660, SEM_RS04495, SEM_RS10000, SEM_RS11205, SEM_RS05435, SEM_RS04025